One subsystem of KBase model GCF_000954135.1, a genome-scale metabolic model of Ralstonia mannitolilytica: 13 reactions and 29 genes.
The model file names no subsystems; reactions are grouped by the subsystem or pathway that their identifiers have in BiGG, VMH, KEGG or MetaCyc, so a group may be only a fragment of its pathway.

reaction | equation | compartment | EC | gene rule | PMID
(2S,3S)-3-hydroxy-2-methylbutanoyl-CoA:NAD+ oxidoreductase | NAD + 2-methyl-3-hydroxy-butyryl-CoA <-> NADH + H+ + 2-Methylacetoacetyl-CoA | cytosol | 1.1.1.178, 1.1.1.35 | TK49_RS05435 and TK49_RS11410 and TK49_RS10330 and TK49_RS15905 | -
acetyl-CoA:propanoyl-CoA 2-C-acetyltransferase | Acetyl-CoA + Propionyl-CoA <-> CoA + 2-Methylacetoacetyl-CoA | cytosol | 2.3.1.16, 2.3.1.9 | TK49_RS11420 and TK49_RS05440 and TK49_RS05770 and TK49_RS04395 and TK49_RS12200 and bktB | -
(S)-3-Hydroxy-3-methylglutaryl-CoA hydro-lyase (trans-3-methylglutaconyl-CoA-forming) | HMG-CoA <-> H2O + 3-Methylglutaconyl-CoA | cytosol | 4.2.1.18 | TK49_RS04360 | -
3-Methylcrotonoyl-CoA:carbon-dioxide ligase (ADP-forming) | ATP + H2CO3 + Dimethylacryloyl-CoA <-> ADP + Phosphate + H+ + 3-Methylglutaconyl-CoA | cytosol | 6.4.1.4 | TK49_RS04350 or TK49_RS04370 | -
L-Isoleucine:2-oxoglutarate aminotransferase | 2-Oxoglutarate + L-Isoleucine <-> L-Glutamate + 3MOP | cytosol | 2.6.1.42 | TK49_RS20975 | -
L-Valine:2-oxoglutarate aminotransferase | 2-Oxoglutarate + L-Valine <-> L-Glutamate + 3-Methyl-2-oxobutanoate | cytosol | 2.6.1.42, 2.6.1.6 | TK49_RS20975 | -
L-Leucine:2-oxoglutarate aminotransferase | 2-Oxoglutarate + L-Leucine <-> L-Glutamate + 4MOP | cytosol | 2.6.1.42, 2.6.1.6, 2.6.1.67 | TK49_RS20975 | -
(S)-3-Hydroxyisobutyryl-CoA hydro-lyase | H2O + Methacrylyl-CoA <-> (S)-3-Hydroxyisobutyryl-CoA | cytosol | 4.2.1.17 | TK49_RS20315 or (TK49_RS19825 and TK49_RS05450 and TK49_RS04560 and TK49_RS10325 and TK49_RS17290 and TK49_RS10625 and TK49_RS05435 and TK49_RS19410 and TK49_RS11410 and TK49_RS17760) | -
(S)-3-Hydroxyisobutyryl-CoA hydrolase | H2O + (S)-3-Hydroxyisobutyryl-CoA -> CoA + H+ + 3-Hydroxyisobutyrate | cytosol | 3.1.2.4 | TK49_RS20320 | -
(2S,3S)-3-Hydroxy-2-methylbutanoyl-CoA hydro-liase | 2-methyl-3-hydroxy-butyryl-CoA <-> H2O + Tiglyl-CoA | cytosol | 4.2.1.17 | TK49_RS19825 and TK49_RS04560 and TK49_RS05450 and TK49_RS10325 and TK49_RS17290 and TK49_RS10625 and TK49_RS05435 and TK49_RS19410 and TK49_RS11410 and TK49_RS17760 | -
3-Methylbutanoyl-CoA:(acceptor) 2,3-oxidoreductase | FADH2 + Dimethylacryloyl-CoA -> FAD + H+ + Isovaleryl-CoA | cytosol | 1.3.8.4, 1.3.99.10, 1.3.99.3 | TK49_RS10290 and TK49_RS04410 and TK49_RS04385 | -
L-Alanine:3-oxopropanoate aminotransferase | L-Alanine + 3-Oxo-2-methylpropanoate <-> Pyruvate + L-3-Amino-isobutyrate | cytosol | 2.6.1.18 | aptA | -
(R)-Methylmalonyl-CoA CoA-carbonylmutase | L-methylmalonyl-CoA <-> Succinyl-CoA | cytosol | 5.4.99.2 | icmF | -

Genes: TK49_RS20320, TK49_RS05435, TK49_RS11410, TK49_RS10330, TK49_RS15905, TK49_RS04360, TK49_RS20975, TK49_RS20315, TK49_RS19825, TK49_RS05450, TK49_RS04560, TK49_RS10325, TK49_RS17290, TK49_RS10625, TK49_RS19410, TK49_RS17760, TK49_RS10290, TK49_RS04410, TK49_RS04385, aptA, icmF, TK49_RS04350, TK49_RS04370, TK49_RS11420, TK49_RS05440, TK49_RS05770, TK49_RS04395, TK49_RS12200, bktB

Subsystem: Valine, leucine and isoleucine degradation